KB18 (AGStecher/OMM12-Resource): propanoyl-CoA degradation II
Organism: Acutalibacter muris
3 reactions and 1 gene.

- NAD + CoA + 3-Oxopropanoate → CO2 + NADH + Acetyl-CoA in the cytosol. 3-Oxopropanoate:NAD+ oxidoreductase (decarboxylating, CoA-acetylating) (EC 1.2.1.18), encoded by QQR29903_1. KEGG R00705; MetaNetX MNXR101665.
- NADP + CoA + 3-Oxopropanoate → CO2 + NADPH + Acetyl-CoA in the cytosol. 3-Oxopropanoate:NADP+ oxidoreductase (decarboxylating, CoA-acetylating) (EC 1.2.1.18), encoded by QQR29903_1. KEGG R00706; MetaNetX MNXR106650.
- NADP + CoA + 3-Oxopropanoate ⇌ H+ + NADPH + Malonyl-CoA in the cytosol. 3-oxopropanoate:NADP+ oxidoreductase (CoA-malonylating) (EC 1.2.1.18), encoded by QQR29903_1. KEGG R00740; MetaNetX MNXR106663.